Exchange and demand reactions in Escherichia coli str. K-12 substr. MG1655
Subsystem of b3708_del (aarthi31/MetQuest-OLD), a genome-scale metabolic model of Escherichia coli str. K-12 substr. MG1655. It holds 302 reactions.

Boundary reactions, cytosol, leaves the system: Aminoacetaldehyde; 4 hydroxy 5 methyl 3 2H furanone; Oxamate.

Boundary reactions, extra_organism, leaves the system: R Propane 1 2 diol; S Propane 1 2 diol; 1 4 alpha D glucan; 1 5 Diaminopentane; 2 3 Cyclic AMP; 2 3 Cyclic CMP; 2 3 Cyclic GMP; 2 3 Cyclic UMP; 2 3 diaminopropionate; meso 2 6 Diaminoheptanedioate; 2 Dehydro 3 deoxy D gluconate; 3 4 Dihydroxyphenylacetaldehyde; 3 AMP; 3 cmp; 3 GMP; 3 hydroxycinnamic acid; 3 3 hydroxy phenyl propionate; 3 UMP; 4 Aminobutanoate; 4 Hydroxyphenylacetaldehyde; 5 Dehydro D gluconate; L alanine D glutamate meso 2 6 diaminoheptanedioate D alanine; L alanine D glutamate meso 2 6 diaminoheptanedioate; Acetate; Acetoacetate; Acetaldehyde; N Acetyl D galactosamine 1 phosphate; N Acetyl D galactosamine; N Acetyl D glucosamine 1 phosphate; N Acetyl D glucosamine; N Acetyl D mannosamine; N Acetylmuramate; N Acetylneuraminate; 4 Amino 4 deoxy L arabinose modified core oligosaccharide lipid A; O Acetyl L serine; Adenine; Adenosine; Adenosylcobalamin; silver; Agmatine; 2 Oxoglutarate; beta Alanine; D Alanine; L Alanine; D Alanyl D alanine; D Allose; Allantoin; AMP; N Acetyl D glucosamine anhydrous N Acetylmuramic acid; L Arabinose; aerobactin minus Fe3; Aerobactin; L Arginine; L Ascorbate; L Asparagine; arsenite; L Aspartate; Butyrate n C40; butanesulfonate; Cobinamide; Cadmium; Cys Gly; Choline; Citrate; CMP; core oligosaccharide lipid A; coprogen; coprogen unloaded no Fe III; L Carnitine; Cytosine; Cu; Hydrogen cyanide CHN; Cyanate CNO; D Cysteine; L Cysteine; Cytidine; Deoxyadenosine; dAMP; Decanoate n C100; dCMP; Deoxycytidine; Dodecanoate n C120; dGMP; Deoxyguanosine; Dihydroxyacetone; dIMP; Deoxyinosine; Dimethyl sulfide; Dimethyl sulfoxide; Dopamine; dTMP; dUMP; Deoxyuridine; enterobacterial common antigen x4 core oligosaccharide lipid A; phosphoethanolamine KDO 2 lipid A; Enterochelin; Ethanolamine; ethanesulfonate; Ethanol; D Fructose 6 phosphate; Formaldehyde; Fe III dicitrate; ferric 2 3 dihydroxybenzoylserine; Fe III hydroxamate; Fe III hydoxamate unloaded; Ferrichrome; Ferrichrome minus Fe III; Fe enterobactin; ferroxamine; ferroxamine minus Fe 3; Formate; D Fructose; fructoselysine; D Fructuronate; L Fucose; Fumarate; D Glucose 1 phosphate; sn Glycero 3 phosphocholine; sn Glycero 3 phosphoethanolamine; Glycerophosphoglycerol; sn Glycero 3 phospho 1 inositol; Glycerophosphoserine; D Glucose 6 phosphate; alpha D Galactose 1 phosphate; beta D Galactose; D Galactose; D Galactarate; D Galactonate; L Galactonate; Galactitol; D Galacturonate; D Glucosamine 6 phosphate; D Glucosamine; gamma butyrobetaine; GDP; D Gluconate; D Glucarate; D Glucuronate 1 phosphate; D Glucuronate; L Glutamine; L Glutamate; Glycine; D Glyceraldehyde; Glycine betaine; Glycerol 2 phosphate; Glycerol 3 phosphate; R Glycerate; Glycerol; Glycolate; GMP.

Boundary reactions, extra_organism, leaves the system: Guanosine; Oxidized glutathione; Reduced glutathione; GTP; Guanine; H2; Hydrogen peroxide; Hydrogen sulfide; hepta acylated core oligosaccharide lipid A E coli; hepta acylated KDO 2 lipid A; Hexadecanoate n C160; Hexadecenoate n C161; Hg2; L Histidine; L Homoserine; Hexanoate n C60; Hypoxanthine; L Idonate; L Isoleucine; IMP; Indole; myo Inositol; Inosine; Isethionic acid; KDO 2 lipid IV A; D Lactate; L Lactate; Lactose; L Leucine; cold adapted KDO 2 lipid A; KDO 2 lipid A; L Lysine; L Lyxose; D Malate; L Malate; Maltose; Maltohexaose; Maltopentaose; Maltotriose; Maltotetraose; D Mannose 6 phosphate; D Mannose; 2 alpha D Mannosyl D glycerate; Melibiose; D Methionine; L Methionine; L methionine R sulfoxide; L Methionine Sulfoxide; myo Inositol hexakisphosphate; S Methyl L methionine; D Mannitol; methanesulfonate; Nitrous oxide; Nicotinate; nickel; NMN; Nitrite; Nitrate; Nitric oxide NO; O16 antigen x4 core oligosaccharide lipid A; Superoxide anion; octadecanoate n C180; octadecenoate n C181; octanoate n C80; Ornithine; Orotate; Phenylacetaldehyde; Phenethylamine; L Phenylalanine; Protoheme; R Pantothenate; Propionate n C30; Propanal; Phenylpropanoate; Phosphonate; L Proline; L Prolinylglycine; psicoselysine; O Phospho L serine; Putrescine; Pyruvate; alpha D Ribose 5 phosphate; D Ribose; L Rhamnose; D Sorbitol; D Serine; L Serine; Shikimate; sulfur dioxide; Sulfite; Spermidine; Succinate; Sucrose; sulfoacetate; L tartrate; Taurine; Thiocyanate CNS; Thiamin; L Threonine; L Threonine O 3 phosphate; Thymine; Thymidine; trimethylamine; Trimethylamine N oxide; Trehalose; L Tryptophan; Thiosulfate; tetradecanoate n C140; tetradecenoate n C141; Tyramine; L Tyrosine; Phosphotyrosine; UDP N acetyl D glucosamine; UDP N acetyl D galactosamine; UDPglucose; UDPgalactose; UDP D glucuronate; UMP; Uracil; Urea; Uridine; L Valine; Xanthine; Xanthosine 5 phosphate; Xanthosine; D Xylose; L Xylulose.

Boundary reactions, extra_organism, both ways: Calcium; Cob I alamin; Chloride; CO2; Co2; Cu2; Fe2; Fe3; D Glucose; H2O; H; potassium; magnesium; Mn2; Molybdate; Sodium; Ammonium; O2; Phosphate; Sulfate; tungstate; Zinc.